One subsystem of genome6 (anttonalberdi/metadeep), a genome-scale metabolic model of an organism or community that the file does not name: 5 reactions and 4 genes.
The model file names no subsystems; reactions are grouped by the subsystem or pathway that their identifiers have in BiGG, VMH, KEGG or MetaCyc, so a group may be only a fragment of its pathway.

reaction | equation | compartment | EC | gene rule | PMID
L-Glutamine amidohydrolase | L-glutamine + H2O => L-glutamate + ammonia + H+ | cytosol | - | - | -
glutamyl-tRNAGln synthetase | a tRNAGln + L-glutamate + ATP => an L-glutamyl-[tRNAGln] + AMP + diphosphate | cytosol | - | NODE_133_length_83650_cov_31.370740_44 | -
glutamyl-tRNA(Gln) amidotransferase | L-glutamine + an L-glutamyl-[tRNAGln] + ATP + H2O => L-glutamate + an L-glutaminyl-[tRNAGln] + phosphate + ADP + H+ | cytosol | - | (NODE_329_length_51103_cov_29.279678_15) or (NODE_329_length_51103_cov_29.279678_16) or (NODE_329_length_51103_cov_29.279678_14) | -
RXN-20082 | ATP + an L-glutamyl-[tRNAGln] => a 5-phosphooxy-L-glutamyl-[tRNAGln] + ADP | cytosol | - | - | -
RXN-20083 | a 5-phosphooxy-L-glutamyl-[tRNAGln] + ammonia => an L-glutaminyl-[tRNAGln] + phosphate | cytosol | - | - | -

Subsystem: glutaminyl-tRNAgln biosynthesis via transamidation